model (SysBioChalmers/EnzymeConstrained_humanModels): Alanine, aspartate and glutamate metabolism
Organism: Homo sapiens
36 reactions and 37 genes.

1. HMR_3822, EC 1.5.1.12
   1-pyrroline-5-carboxylate + 2 H2O + NAD+ → glutamate + H+ + NADH  (mitochondria)
   Genes: ALDH4A1

2. HMR_3802, EC 1.4.1.3
   AKG + 2 H+ + NADH + NH3 ⇌ glutamate + H2O + NAD+  (mitochondria)
   Genes: GLUD1 or GLUD2
   Evidence: PMID 11254391, 3377777

3. HMR_3804, EC 1.4.1.3
   AKG + 2 H+ + NADPH + NH3 ⇌ glutamate + H2O + NADP+  (mitochondria)
   Genes: GLUD1 or GLUD2
   Evidence: PMID 11254391, 3377777

4. HMR_3827, EC 2.6.1.1
   AKG + aspartate ⇌ glutamate + OAA  (mitochondria)
   Genes: GOT2
   Evidence: PMID 3207426, 7499788, 7719646

5. HMR_4109, EC 2.6.1.2
   AKG + alanine ⇌ glutamate + pyruvate  (mitochondria)
   Genes: GPT2
   Evidence: PMID 15663181, 2088925, 454616

6. HMR_4693, EC 2.6.1.19
   4-aminobutyrate + AKG ⇌ glutamate + succinate semialdehyde  (mitochondria)
   Genes: ABAT

7. HMR_4287, EC 1.2.1.16
   H2O + NADP+ + succinate semialdehyde → 2 H+ + NADPH + succinate  (mitochondria)
   Genes: LDHA
   Evidence: PMID 4066712, 7814412

8. HMR_4285, EC 1.2.1.24, 1.2.1.16
   H2O + NAD+ + succinate semialdehyde → 2 H+ + NADH + succinate  (mitochondria)
   Genes: ALDH5A1 or KIAA0319
   Evidence: PMID 3190233, 656447, 7616245, 7814412

9. HMR_4197, EC 2.6.1.15, 2.6.1.63
   glutamine + pyruvate → 2-oxoglutaramate + alanine  (mitochondria)
   Genes: AADAT or KYAT3
   Evidence: PMID 12850267, 1296212, 3003500, 4762917, 4797019, 4822504, 5059882

10. HMR_4115, EC 3.5.1.3
   2-oxoglutaramate + H2O → AKG + H+ + NH3  (mitochondria)
   Genes: NIT2
   Evidence: PMID 3003502, 319948, 4436326, 5114531, 894284

11. HMR_3865, EC 2.6.1.1, 2.6.1.7
   3-sulfinoalanine + AKG + H+ → 3-sulfinylpyruvic acid + glutamate  (mitochondria)
   Genes: GOT2

12. HMR_6780, EC 2.6.1.5, 2.6.1.57, 2.6.1.1
   AKG + tyrosine → 4-hydroxyphenylpyruvate + glutamate  (mitochondria)
   Genes: GOT2 or TAT

13. HMR_3862, EC 3.4.19.5
   asparagine + H2O → aspartate + H+ + NH3  (mitochondria)
   Genes: ASRGL1 or ASPG

14. HMR_8626
   acetyl-CoA + aspartate → CoA + H+ + N-acetyl-L-aspartate  (mitochondria)
   Genes: ASPNAT

15. HMR_3870, EC 1.8.1.7
   GSSG + H+ + NADPH → 2 GSH + NADP+  (mitochondria)
   Genes: GSR
   Evidence: PMID 10708558, 10781871, 1154381, 12821209, 237922, 3003504, 31912, 4380255, 6170346, 8981046, 9621574

16. HMR_3873, EC 6.3.4.16
   2 ATP + CO2 + H2O + NH3 → 2 ADP + carbamoyl-phosphate + 2 H+ + Pi  (mitochondria)
   Genes: CPS1
   Evidence: PMID 15897806, 175068, 2893372, 3886433, 4347313, 7248316

17. HMR_8654, EC 6.3.4.16
   2 ATP + HCO3- + NH3 → 2 ADP + carbamoyl-phosphate + H+ + Pi  (mitochondria)
   Genes: CPS1

18. HMR_3892, EC 3.5.1.2, 3.5.1.38
   glutamine + H2O → glutamate + H+ + NH3  (mitochondria)
   Genes: GLS
   Evidence: PMID 11015561, 11130979, 17267261, 6704422

19. HMR_4118, EC 1.8.1.7
   GSSG + H+ + NADPH → 2 GSH + NADP+  (cytosol)
   Genes: GSR
   Evidence: PMID 10708558, 10781871, 1154381, 12821209, 237922, 3003504, 31912, 4380255, 6170346, 8981046, 9621574

20. HMR_6969, EC 3.5.1.15
   H2O + N-acetyl-L-asparagine ⇌ acetate + asparagine  (cytosol)
   Genes: ASPA or ACY3
   Evidence: PMID 10837925, 8252036

21. HMR_4172, EC 3.5.1.1, 3.5.1.38
   asparagine + H2O → aspartate + H+ + NH3  (cytosol)
   Genes: ASRGL1 or ASPG
   Evidence: PMID 4311065, 4894450

22. HMR_3811, EC 6.3.4.5
   aspartate + ATP + citrulline → AMP + argininosuccinate + H+ + PPi  (cytosol)
   Genes: ASS1
   Evidence: PMID 12055339, 518841, 6194510, 650761, 652976, 7776957

23. HMR_3813, EC 4.3.2.1
   arginine + fumarate ⇌ argininosuccinate  (cytosol)
   Genes: ASL or CRCP
   Evidence: PMID 11092456, 12055339

24. HMR_3829, EC 2.6.1.1
   AKG + aspartate ⇌ glutamate + OAA  (cytosol)
   Genes: GOT1 or GOT1L1
   Evidence: PMID 3207426, 7499788, 7719646

25. HMR_3890, EC 6.3.1.2
   ATP + glutamate + NH3 → ADP + glutamine + Pi  (cytosol)
   Genes: GLUL or LGSN
   Evidence: PMID 11080211, 1356223, 14583610, 16213501, 7595668, 8838581, 9053810

26. HMR_9802, EC 3.5.1.2, 3.5.1.38
   glutamine + H2O → glutamate + H+ + NH3  (cytosol)
   Genes: GLS2
   Evidence: PMID 11015561, 11130979, 17267261, 6704422

27. HMR_3899, EC 2.6.1.2
   AKG + alanine ⇌ glutamate + pyruvate  (cytosol)
   Genes: GPT
   Evidence: PMID 15663181, 2088925, 454616

28. HMR_4690, EC 4.1.1.15
   glutamate + H+ → 4-aminobutyrate + CO2  (cytosol)
   Genes: GAD1 or GAD2

29. HMR_6970, EC 2.6.1.2
   (S)-2-aminobutanoate + AKG ⇌ 2-oxobutyrate + glutamate  (cytosol)
   Genes: GPT
   Evidence: PMID 6820415

30. HMR_4196, EC 2.6.1.15, 2.6.1.63
   glutamine + pyruvate → 2-oxoglutaramate + alanine  (cytosol)
   Genes: KYAT1
   Evidence: PMID 12850267, 1296212, 3003500, 4762917, 4797019, 4822504, 5059882

31. HMR_4114, EC 3.5.1.3
   2-oxoglutaramate + H2O → AKG + H+ + NH3  (cytosol)
   Genes: NIT2
   Evidence: PMID 3003502, 319948, 4436326, 5114531, 894284

32. HMR_7642
   D-alanine ⇌ alanine  (cytosol)
   Genes: PLPBP

33. HMR_3903, EC 6.3.5.4
   aspartate + ATP + glutamine + H2O → AMP + asparagine + glutamate + H+ + PPi  (cytosol)
   Genes: ASNS
   Evidence: PMID 4216348

34. HMR_3831, EC 4.3.1.1
   aspartate → fumarate + H+ + NH3  (cytosol)
   Genes: FH

35. HMR_7641, EC 1.4.3.1
   D-aspartate + H2O + O2 → H+ + H2O2 + NH3 + OAA  (peroxisome)
   Genes: DDO

36. HMR_8628, EC 3.5.1.15
   H2O + N-acetyl-L-aspartate → acetate + aspartate  (cytosol)
   Genes: ASPA or ACY3